Nitrogen metabolism in an organism or community that the file does not name
Subsystem of SRR9206397.asm1 (Gibbons-Lab/2021_microbiome_course_data), a genome-scale metabolic model of an organism or community that the file does not name. It holds 15 reactions and 11 genes.
The model file names no subsystems; reactions are grouped by the subsystem or pathway that their identifiers have in BiGG, VMH, KEGG or MetaCyc, so a group may be only a fragment of its pathway.

1. Agmatine deaminase, EC 3.5.3.12
   Agmatine + H2O -> N-Carbamoylputrescine + Ammonium  (cytosol)
   Genes: k141_131_79
   Rhea 18037, 18038; KEGG R01416; MetaNetX MNXR95529

2. N-carbamoylputrescine amidohydrolase
   N-Carbamoylputrescine + 2 H2O + H+ -> Bicarbonate + Ammonium + Putrescine  (cytosol)
   Genes: k141_131_80
   MetaNetX MNXR96483

3. Allantoinase, EC 3.5.2.5
   Allantoin + H2O -> Allantoate + H+  (cytosol)
   Genes: k141_78_51
   Rhea 30819, 30820; MetaNetX MNXR95769

4. Glycine cleavage system, cytosol, EC 1.4.4.2, 1.8.1.4, 2.1.2.10
   CO2 + 5,10-Methylenetetrahydrofolate + NADH + Ammonium -> Glycine + NAD+ + 5,6,7,8-Tetrahydrofolate  (cytosol)
   Genes: k141_64_59
   Rhea 27758, 27759; KEGG R01221; MetaNetX MNXR100330

5. NADH:flavorubredoxin oxidoreductase, EC 1.7.1.14
   H+ + NADH + 2 Nitric oxide -> H2O + Nitrous oxide + NAD+  (cytosol)
   Genes: k141_133_151 or (k141_133_151 and k141_138_24)
   Rhea 29607, 29608; KEGG R02492; MetaNetX MNXR101954

6. Nitrous oxide reductase (nadh), EC 1.7.99.6
   H+ + Nitrous oxide + NADH -> H2O + Nitrogen + NAD+  (cytosol)
   Genes: k141_52_106
   MetaNetX MNXR101796

7. Nitrate reductase (Ubiquinol-8)
   Nitrate [periplasm] + Ubiquinol-8 [cytosol] -> H2O [periplasm] + Nitrite [periplasm] + Ubiquinone-8 [cytosol]
   Rhea 29123, 29124; MetaNetX MNXR101987

8. Nitrite Reductase (Ubiquinole-8, periplasm)
   2 H+ [periplasm] + Nitrite [periplasm] + 3 Ubiquinol-8 [cytosol] -> 2 H2O [periplasm] + Ammonium [periplasm] + 3 Ubiquinone-8 [cytosol]
   Genes: k141_127_22
   Rhea 29155, 29156; MetaNetX MNXR102064

9. Nitrite Reductase (Menaquinole-8, periplasm)
   2 H+ [periplasm] + 3 Menaquinol 8 [cytosol] + Nitrite [periplasm] -> 2 H2O [periplasm] + 3 Menaquinone 8 [cytosol] + Ammonium [periplasm]
   Genes: k141_127_22
   Rhea 29163, 29164; MetaNetX MNXR102065

10. Nitrite Reductase (NADPH), EC 1.7.1.4
   5 H+ + 3 NADPH + Nitrite -> 2 H2O + 3 NADP+ + Ammonium  (cytosol)
   Genes: k141_145_93
   Rhea 24632, 24633; KEGG R00789; MetaNetX MNXR102063

11. Nitrite reductase (NADH)
   4 H+ + 3 NADH + Nitrite -> H2O + 3 NAD+ + Ammonium hydroxide  (cytosol)
   Genes: k141_145_93
   MetaNetX MNXR102068

12. Nitrite reductase (NADPH), EC 1.7.1.4
   4 H+ + 3 NADPH + Nitrite -> H2O + 3 NADP+ + Ammonium hydroxide  (cytosol)
   Genes: k141_145_93
   MetaNetX MNXR102069

13. Ureidoglycolate hydrolase, EC 3.5.1.116, 3.5.3.19
   H2O + 2 H+ + (-)-Ureidoglycolate -> CO2 + Glyoxylate + 2 Ammonium  (cytosol)
   Rhea 19809, 19810; KEGG R00469; MetaNetX MNXR105091

14. Glutamate dehydrogenase (NAD), EC 1.4.1.2, 1.4.1.3, 1.4.1.4
   L-Glutamate + H2O + NAD+ <-> 2-Oxoglutarate + 2 H+ + NADH + Ammonia  (cytosol)
   Genes: k141_32_18
   Rhea 15133, 15134; KEGG R00243; MetaNetX MNXR100085

15. L-glutamate ferredoxin oxidoreductase, EC 1.4.7.1
   2-Oxoglutarate + 2 Reduced ferredoxin + L-Glutamine + 2 H+ -> 2 Oxidized ferredoxin + 2 L-Glutamate  (cytosol)
   Genes: k141_47_48
   KEGG R00021; MetaNetX MNXR100245

Genes: k141_131_79, k141_78_51, k141_131_80, k141_32_18, k141_47_48, k141_64_59, k141_52_106, k141_133_151, k141_138_24, k141_145_93, k141_127_22